Calvin cycle/Pentose phosphate pathway in Synechococcus elongatus PCC 7942 = FACHB-805
Subsystem of Model_iJB785 (dwelkie/iJB785-Matlab-2016-PNAS), a genome-scale metabolic model of Synechococcus elongatus PCC 7942 = FACHB-805. It holds 18 reactions and 25 genes.

reaction | equation | compartment | EC | gene rule | PMID
GLYOX: Hydroxyacylglutathione hydrolase | H2O + (R)-S-Lactoylglutathione → (R)-Lactate + H+ + Glutathione | cytosol | 3.1.2.6 | Synpcc7942_0937 or Synpcc7942_1403 | -
GLYOX_1: Glyoxalase I; Ni-dependent | (R)-S-Lactoylglutathione ⇌ Methylglyoxal + Glutathione | cytosol | 4.4.1.5 | Synpcc7942_0638 | -
G6PDH2r: Glucose 6-phosphate dehydrogenase | D-Glucose 6-phosphate + NADP+ → H+ + NADPH + D-Glucono-1,5-lactone 6-phosphate | cytosol | 1.1.1.363, 1.1.1.49 | Synpcc7942_2334 | -
PGL: 6-phosphogluconolactonase | H2O + D-Glucono-1,5-lactone 6-phosphate → 6-Phospho-D-gluconate + H+ | cytosol | 3.1.1.31 | Synpcc7942_0529 | -
GND: Phosphogluconate dehydrogenase | 6-Phospho-D-gluconate + NADP+ → D-Ribulose 5-phosphate + CO2 + NADPH | cytosol | 1.1.1.351, 1.1.1.44 | Synpcc7942_0039 | -
PRUK: Phosphoribulokinase | D-Ribulose 5-phosphate + ATP → ADP + H+ + D-Ribulose 1,5-bisphosphate | cytosol | 2.7.1.19 | Synpcc7942_0977 | -
RPE: Ribulose 5-phosphate 3-epimerase | D-Ribulose 5-phosphate ⇌ D-Xylulose 5-phosphate | cytosol | 5.1.3.1 | Synpcc7942_0604 | -
TKT2: Transketolase | D-Xylulose 5-phosphate [cytosol] + D-Erythrose 4-phosphate [cytosol] + 0.01 Transketolase/Phosphoketolase coupling constraint ⇌ D-Fructose 6-phosphate [cytosol] + D-Glyceraldehyde 3-phosphate [cytosol] | several | 2.2.1.1 | Synpcc7942_0538 | -
PKETF: Phosphoketolase (fructose-6-phosphate utilizing) | Orthophosphate [cytosol] + D-Fructose 6-phosphate [cytosol] + Transketolase/Phosphoketolase coupling constraint → Acetyl phosphate [cytosol] + H2O [cytosol] + D-Erythrose 4-phosphate [cytosol] | several | - | Synpcc7942_2080 | -
FBA3: Sedoheptulose 1,7-bisphosphate D-glyceraldehyde-3-phosphate-lyase | Sedoheptulose 1,7-bisphosphate ⇌ Glycerone phosphate + D-Erythrose 4-phosphate | cytosol | 4.1.2, 4.1.2.13 | Synpcc7942_1443 | -
TALA: Transaldolase | Sedoheptulose 7-phosphate + D-Glyceraldehyde 3-phosphate → D-Fructose 6-phosphate + D-Erythrose 4-phosphate | cytosol | 2.2.1.2 | Synpcc7942_2297 | -
TKT1: Transketolase | D-Xylulose 5-phosphate + D-Ribose 5-phosphate ⇌ Sedoheptulose 7-phosphate + D-Glyceraldehyde 3-phosphate | cytosol | 2.2.1.1 | Synpcc7942_0538 | -
PFK_3: Phosphofructokinase (s7p) | Sedoheptulose 7-phosphate + ATP → Sedoheptulose 1,7-bisphosphate + ADP + H+ | cytosol | 2.7.1, 2.7.1.11 | Synpcc7942_0592 | -
SBP: Sedoheptulose-bisphosphatase | Sedoheptulose 1,7-bisphosphate + H2O → Orthophosphate + Sedoheptulose 7-phosphate | cytosol | 3.1.3.11, 3.1.3.37 | Synpcc7942_0505 | -
PKETX: Phosphoketolase (xylulose-5-phosphate utilizing) | Orthophosphate [cytosol] + D-Xylulose 5-phosphate [cytosol] + Transketolase/Phosphoketolase coupling constraint → Acetyl phosphate [cytosol] + H2O [cytosol] + D-Glyceraldehyde 3-phosphate [cytosol] | several | - | Synpcc7942_2080 | -
RPI: Ribose-5-phosphate isomerase | D-Ribose 5-phosphate ⇌ D-Ribulose 5-phosphate | cytosol | 5.3.1.6 | Synpcc7942_0584 | -
RBPCcx: Ribulose-bisphosphate carboxylase | 0.99 H2O + D-Ribulose 1,5-bisphosphate + 0.99 CO2 + 0.01 Oxygen → 0.01 2-Phosphoglycolate + 2 H+ + 1.99 3-Phospho-D-glycerate | carboxysome | - | Synpcc7942_1426 and Synpcc7942_1427 and Synpcc7942_1423 and Synpcc7942_1421 and Synpcc7942_1422 and Synpcc7942_0285 and Synpcc7942_0284 and Synpcc7942_1424 and Synpcc7942_1425 | -
PRPPS: Phosphoribosylpyrophosphate synthetase | ATP + D-Ribose 5-phosphate ⇌ H+ + AMP + 5-Phospho-alpha-D-ribose 1-diphosphate | cytosol | 2.7.6.1 | Synpcc7942_2113 | -